Organism: Saccharomyces cerevisiae S288C
Source: YMDB

Proteins
Probable 1-acyl-sn-glycerol-3-phosphate acyltransferase (SLC1, YDL052C, P33333); Glycerol-3-phosphate O-acyltransferase 1 (GPT1, YBL011W, P32784); Glycerol-3-phosphate O-acyltransferase 2 (GPT2, YKR067W, P36148); Lysophospholipid acyltransferase (ALE1, YOR175C, Q08548); CDP-diacylglycerol--glycerol-3-phosphate 3-phosphatidyltransferase (PGS1, YCL004W, P25578); Phosphatidate cytidylyltransferase (CDS1, YBR029C, P38221); Cardiolipin synthase (CRD1, YDL142C, Q07560); Lipase 5 (TGL5, YOR081C, Q12043); Lipase 4 (TGL4, YKR089C, P36165); Phosphatidylglycerophosphatase GEP4, mitochondrial (GEP4, YHR100C, P38812); Taz1p (N1NWI7); Cld1p (N1P9W4); Mitochondrial distribution and morphology protein 35 (MDM35, YKL053C-A, O60200); Mitochondrial distribution and morphology protein 10 (MDM10, YAL010C, P18409); Maintenance of mitochondrial morphology protein 1 (MMM1, YLL006W, P41800); Mitochondrial distribution and morphology protein 34 (MDM34, YGL219C, P53083); Phosphatidate cytidylyltransferase, mitochondrial (TAM41, YGR046W, P53230); Protein UPS1, mitochondrial (UPS1, YLR193C, Q05776); Lysophosphatidic acid:oleoyl-CoA acyltransferase 1 (LOA1, YPR139C, Q06508); Mitochondrial distribution and morphology protein 12 (MDM12, YOL009C, Q92328)

Metabolites
Coenzyme A; Glycerol 3-phosphate; Pyrophosphate; LPA(16:0/0:0); Cytidine triphosphate; Palmityl-CoA; Dihydroxyacetone phosphate; Cytidine monophosphate; NADPH; NADP; hexadec-2-enoyl-CoA; palmitoyl-CoA; hydron; water; phosphate; PA(16:0/16:1(9Z)); CL(10:0/15:0/15:0/28:1(9Z)); 1-MLCL(0:0/10:0/15:0/15:0); 2-MLCL(10:0/15:0/15:0/0:0); CDP-DG(10:0/15:0); CDP-DG(15:0/28:1(9Z)); PA(10:0/15:0); PGP(16:0/16:0); PG(16:0/16:0); Glycerone phosphate

Reactions of these enzymes among the pathway's metabolites
1. PA(10:0/15:0) + Hydrogen Ion + Cytidine triphosphate => Pyrophosphate + CDP-DG(10:0/15:0); enzyme: Phosphatidate cytidylyltransferase (CDS1), Phosphatidate cytidylyltransferase, mitochondrial (TAM41)
2. CDP-DG(10:0/15:0) + Glycerol 3-phosphate => PGP(16:0/16:0) + Hydrogen Ion + Cytidine monophosphate; enzyme: CDP-diacylglycerol--glycerol-3-phosphate 3-phosphatidyltransferase (PGS1)
3. PGP(16:0/16:0) + water => phosphate + PG(16:0/16:0); enzyme: Phosphatidylglycerophosphatase GEP4, mitochondrial (GEP4)
4. PG(16:0/16:0) + CDP-DG(15:0/28:1(9Z)) => Cytidine monophosphate + Hydrogen Ion + CL(10:0/15:0/15:0/28:1(9Z)); enzyme: Cardiolipin synthase (CRD1)
5. CL(10:0/15:0/15:0/28:1(9Z)) => 1-MLCL(0:0/10:0/15:0/15:0); enzyme: Cld1p (N1P9W4)
6. 2-MLCL(10:0/15:0/15:0/0:0) => CL(10:0/15:0/15:0/28:1(9Z)); enzyme: Taz1p (N1NWI7)

Pathway: Cardiolipin Biosynthesis CL(10:0/15:0/15:0/28:1(9Z)) (PW004768)